AGORA2 Enterococcus faecium E4215: genome-scale metabolic model of Enterococcus faecium E4215 (version 2.01)
AGORA2 reconstructs the metabolism of human-associated microbes: drafts from KBase/ModelSEED refined with the DEMETER pipeline (Heinken et al. 2023, PMID 36658342).

The model has 1070 reactions, 943 metabolites and 706 genes. Metabolites by compartment: cytosol 792, extracellular space 151.

Subsystems (reactions, genes):
- Exchange/demand reaction: 164, 115
- Transport, extracellular: 158, 170
- Glycerophospholipid metabolism: 112, 18
- Fatty acid synthesis: 101, 6
- Cell wall biosynthesis: 57, 26
- Nucleotide interconversion: 57, 31
- Glycolysis/gluconeogenesis: 29, 39
- Pentose phosphate pathway: 24, 20
- Pyrimidine synthesis: 22, 15
- Ubiquinone and other terpenoid-quinone biosynthesis: 19, 2
- Pyruvate metabolism: 18, 21
- Peptide metabolism: 18, 3
- Folate metabolism: 15, 13
- Methionine and cysteine metabolism: 12, 17
- Terpenoid backbone biosynthesis: 12, 5
- Arginine and proline metabolism: 11, 11
- Aminosugar metabolism: 11, 11
- Purine synthesis: 11, 12
- Phenylalanine metabolism: 11, 13
- Galactose metabolism: 10, 10
- Starch and sucrose metabolism: 10, 13
- NAD metabolism: 10, 8
- CoA synthesis: 9, 10
- Fructose and mannose metabolism: 9, 8
- Plant polysaccharide degradation: 8, 5
- Glycine, serine, alanine, and threonine metabolism: 8, 8
- Lysine metabolism: 7, 6
- Purine catabolism: 7, 6
- Pentose and glucuronate interconversions: 7, 7
- Valine, leucine, and isoleucine metabolism: 7, 4
- Pyrimidine catabolism: 7, 6
- Vitamin B12 metabolism: 6, 0
- Alanine and aspartate metabolism: 6, 8
- Reactions with no subsystem: 6, 6
- Tyrosine metabolism: 5, 7
- Glutamate metabolism: 5, 5
- Squalene and cholesterol synthesis: 5, 5
- Citric acid cycle: 5, 5
- Thiamine metabolism: 5, 6
- Propanoate metabolism: 4, 4
- Nucleotide salvage pathway: 4, 4
- Glutathione metabolism: 4, 5
- Drug metabolism: 4, 2
- Cholesterol metabolism: 4, 4
- Vitamin B6 metabolism: 4, 5
- Vitamin B2 metabolism: 4, 5
- Bile acid metabolism: 4, 3
- Inositol phosphate metabolism: 3, 1
- Benzoate degradation: 2, 2
- Butanoate metabolism: 2, 1
- Fatty acid oxidation: 2, 3
- Nucleotide sugar metabolism: 2, 3
- Urea cycle: 2, 1
- ROS detoxification: 2, 2
- Glyoxylate and dicarboxylate metabolism: 2, 1
- Phosphonate and phosphinate metabolism: 1, 1
- Ascorbate and aldarate metabolism: 1, 1
- Biotin metabolism: 1, 3
- Heme synthesis: 1, 1
- Heparan sulfate degradation: 1, 2
- tRNA Charging: 1, 1
- Tetrahydrobiopterin metabolism: 1, 1
- Miscellaneous: 1, 0
- Selenoamino acid metabolism: 1, 1
- Biosynthesis of siderophore group nonribosomal peptides: 1, 1
- Aminophosphonate metabolism: 1, 1
- Oxidative phosphorylation: 1, 1
- Lipoate metabolism: 1, 1
- Lipopolysaccharide biosynthesis: 1, 1
- Others: 1, 1
- Sulfur metabolism: 1, 2
- Unassigned: 1, 3